Folate biosynthesis in Spiroplasma mirum ATCC 29335
Subsystem of KBase model GCF_000565195.1, a genome-scale metabolic model of Spiroplasma mirum ATCC 29335. It holds 5 reactions and 1 gene.
The model file names no subsystems; reactions are grouped by the subsystem or pathway that their identifiers have in BiGG, VMH, KEGG or MetaCyc, so a group may be only a fragment of its pathway.

reaction | equation | compartment | EC | gene rule | PMID
rxn00689_c0: Tetrahydrofolate:L-glutamate gamma-ligase (ADP-forming) | ATP + L-Glutamate + Tetrahydrofolate → ADP + Phosphate + H+ + THF-L-glutamate | cytosol | 6.3.2.17 | P344_RS04815 | -
rxn03167_c0: 2-Amino-4-hydroxy-6-(erythro-1,2,3-trihydroxypropyl) dihydropteridine triphosphate phosphohydrolase (alkaline optimum) | 3 H2O + 7,8-Dihydroneopterin 3'-triphosphate → 3 Phosphate + 3 H+ + Dihydroneopterin | cytosol | 3.1.3.1 | - | -
rxn02504_c0: 2-amino-4-hydroxy-6-(D-erythro-1,2,3-trihydroxypropyl)-7,8-dihydropteridine glycolaldehyde-lyase | Dihydroneopterin → Glycolaldehyde + 6-hydroxymethyl dihydropterin | cytosol | 4.1.2.25 | - | -
rxn02200_c0: 2-amino-4-hydroxy-6-hydroxymethyl-7,8-dihydropteridine:4-aminobenzoate 2-amino-4-hydroxydihydropteridine-6-methenyltransferase | ABEE + 6-hydroxymethyl dihydropterin → H2O + Dihydropteroate | cytosol | 2.5.1.15 | - | -
rxn01603_c0: 7,8-dihydropteroate:L-glutamate ligase (ADP-forming) | ATP + L-Glutamate + Dihydropteroate → ADP + Phosphate + H+ + Dihydrofolate | cytosol | 6.3.2.12, 6.3.2.17 | P344_RS04815 | -